iYL1228 strain model KP9724: Transport, Outer Membrane
Organism: Klebsiella pneumoniae strain KP9724
28 reactions and 14 genes.

1. 1,3-propanediol transporter via diffusion (extracellular to periplasm) (13PPDtex)
   1,3-Propanediol [extracellular space] ⇌ 1,3-Propanediol [periplasm]

2. 1,4-alpha-D-glucan transport via diffusion (extracellular to periplasm) irreversible (14GLUCANtexi), EC 2.4.1.161
   1,4-alpha-D-glucan [extracellular space] → 1,4-alpha-D-glucan [periplasm]
   Genes: lamB [KPN_04425]

3. Adenosine transport via diffusion (extracellular to periplasm) (ADNtex)
   Adenosine [extracellular space] ⇌ Adenosine [periplasm]
   Genes: tsx [KPN_00363]

4. Deoxyadenosine transport via diffusion (extracellular to periplasm) (DADNtex)
   Deoxyadenosine [extracellular space] ⇌ Deoxyadenosine [periplasm]
   Genes: tsx [KPN_00363]

5. Deoxycytidine transport via diffusion (extracellular to periplasm) (DCYTtex)
   Deoxycytidine [extracellular space] ⇌ Deoxycytidine [periplasm]
   Genes: tsx [KPN_00363]

6. Fatty acid (dodecanoate) transport via facilitated irreversible diffusion (extracellular to periplasm) (DDCAtexi)
   Dodecanoate (n-C12:0) [extracellular space] → Dodecanoate (n-C12:0) [periplasm]
   Genes: fadL [KPN_02726]

7. Deoxyuridine transport via diffusion (extracellular to periplasm) (DURItex)
   Deoxyuridine [extracellular space] ⇌ Deoxyuridine [periplasm]
   Genes: tsx [KPN_00363]

8. Ferric 2,3-dihydroxybenzoylserine transport via ton system (extracellular) (FE3DHBZStonex)
   Ferric 2,3-dihydroxybenzoylserine [extracellular space] + H+ [periplasm] → Ferric 2,3-dihydroxybenzoylserine [periplasm] + H+ [cytosol]
   Genes: (exbB [KPN_03426] and cirA [KPN_02593] and tonB [KPN_02186] and exbD [KPN_03425]) or (exbB [KPN_03426] and tonB [KPN_02186] and ybiL [KPN_01250] and exbD [KPN_03425])

9. Fe(III)hydroxamine transport via ton system (extracellular) (FE3HOXtonex)
   Fe(III)hydroxamate [extracellular space] + H+ [periplasm] → Fe(III)hydroxamate [periplasm] + H+ [cytosol]
   Genes: exbB [KPN_03426] and tonB [KPN_02186] and exbD [KPN_03425] and fhuA [KPN_00165]

10. Ferrichrome transport via ton system (extracellular) (FECRMtonex)
   Ferrichrome [extracellular space] + H+ [periplasm] → Ferrichrome [periplasm] + H+ [cytosol]
   Genes: exbB [KPN_03426] and tonB [KPN_02186] and exbD [KPN_03425] and fhuA [KPN_00165]

11. Fe-enterobactin transport via ton system (extracellular) (FEENTERtonex)
   Fe-enterobactin [extracellular space] + H+ [periplasm] → Fe-enterobactin [periplasm] + H+ [cytosol]
   Genes: exbB [KPN_03426] and fepA [KPN_00602] and tonB [KPN_02186] and exbD [KPN_03425]

12. Ferroxamine transport via ton system (extracellular) (FEOXAMtonex)
   Generic ferrioxamine-Fe-III [extracellular space] + H+ [periplasm] → Generic ferrioxamine-Fe-III [periplasm] + H+ [cytosol]
   Genes: exbB [KPN_03426] and tonB [KPN_02186] and exbD [KPN_03425] and fhuA [KPN_00165]

13. Glucose transport via diffusion (extracellular to periplasm) (GLCtex_copy2)
   D-Glucose [extracellular space] → D-Glucose [periplasm]
   Genes: lamB [KPN_04425]

14. Guanine transport via diffusion (extracellular to periplasm) (GUAtex)
   Guanine [extracellular space] ⇌ Guanine [periplasm]
   Genes: tsx [KPN_00363]

15. H2O transport via diffusion (extracellular to periplasm) (H2Otex)
   H2O [extracellular space] ⇌ H2O [periplasm]
   Genes: ompA [KPN_00986] or ompC [KPN_02636] or KPN_02430 or ompN [KPN_01445]

16. Hexadecanoate transport via facilitated irreversible diffusion (extracellular to periplasm) (HDCAtexi)
   Hexadecanoate (n-C16:0) [extracellular space] → Hexadecanoate (n-C16:0) [periplasm]
   Genes: fadL [KPN_02726]

17. Hexadecenoate transport via facilitated irreversible diffusion (extracellular to periplasm) (HDCEAtexi)
   Hexadecenoate (n-C16:1) [extracellular space] → Hexadecenoate (n-C16:1) [periplasm]
   Genes: fadL [KPN_02726]

18. Inosine transport via diffusion (extracellular to periplasm) (INStex)
   Inosine [extracellular space] ⇌ Inosine [periplasm]
   Genes: tsx [KPN_00363]

19. Maltohexaose transport via diffusion (extracellular to periplasm) irreversible (MALTHXtexi)
   Maltohexaose [extracellular space] → Maltohexaose [periplasm]
   Genes: lamB [KPN_04425]

20. MaltopentaoseMaltotriose transport via diffusion (extracellular to periplasm) irreversible (MALTPTtexi)
   Maltopentaose [extracellular space] → Maltopentaose [periplasm]
   Genes: lamB [KPN_04425]

21. Maltotriose transport via diffusion (extracellular to periplasm) irreversible (MALTTRtexi)
   Maltotriose C18H32O16 [extracellular space] → Maltotriose C18H32O16 [periplasm]
   Genes: lamB [KPN_04425]

22. MaltotetraoseMaltotriose transport via diffusion (extracellular to periplasm) irreversible (MALTTTRtexi)
   Maltotetraose [extracellular space] → Maltotetraose [periplasm]
   Genes: lamB [KPN_04425]

23. MaltoseMaltotriose transport via diffusion (extracellular to periplasm) irreversible (MALTtexi)
   Maltose C12H22O11 [extracellular space] → Maltose C12H22O11 [periplasm]
   Genes: lamB [KPN_04425]

24. Octadecanoate transport via facilitated irreversible diffusion (extracellular to periplasm) (OCDCAtexi)
   Octadecanoate (n-C18:0) [extracellular space] → Octadecanoate (n-C18:0) [periplasm]
   Genes: fadL [KPN_02726]

25. Octadecenoate (n-C18:1) transport via facilitated irreversible diffusion (extracellular to periplasm) (OCDCEAtexi)
   Octadecenoate (n-C18:1) [extracellular space] → Octadecenoate (n-C18:1) [periplasm]
   Genes: fadL [KPN_02726]

26. Tetradecanoate transport via facilitated irreversible diffusion (extracellular to periplasm) (TTDCAtexi)
   Tetradecanoate (n-C14:0) [extracellular space] → Tetradecanoate (n-C14:0) [periplasm]
   Genes: fadL [KPN_02726]

27. Tetradecenoate transport via facilitated irreversible diffusion (extracellular to periplasm) (TTDCEAtexi)
   Tetradecenoate (n-C14:1) [extracellular space] → Tetradecenoate (n-C14:1) [periplasm]
   Genes: fadL [KPN_02726]

28. Uridine transport via diffusion (extracellular to periplasm) (URItex)
   Uridine [extracellular space] ⇌ Uridine [periplasm]
   Genes: tsx [KPN_00363]